One subsystem of Lactobacillus rhamnosus strain IBL027 (Tjmoutinho/Lactobacillus), a genome-scale metabolic model of Lacticaseibacillus rhamnosus: 17 reactions and 18 genes.
The model file names no subsystems; reactions are grouped by the subsystem or pathway that their identifiers have in BiGG, VMH, KEGG or MetaCyc, so a group may be only a fragment of its pathway.

- L-ribulose-5-phosphate <=> D-Xylulose5-phosphate in the cytosol. L-ribulose-5-phosphate 4-epimerase (EC 5.1.3.4), encoded by 47715_._314_._peg_._2263.
- ATP + D-Lyxulose <=> ADP + H+ + D-Xylulose5-phosphate in the cytosol. ATP:D-xylulose 5-phosphotransferase (EC 2.7.1.17), encoded by 47715_._314_._peg_._230.
- ATP + D-Ribulose <=> ADP + H+ + D-Ribulose5-phosphate in the cytosol. ATP:D-ribulose 5-phosphotransferase (EC 2.7.1.16, 2.7.1.47), encoded by 47715_._314_._peg_._3044.
- Xylose <=> D-Lyxulose in the cytosol. D-xylose aldose-ketose-isomerase (EC 5.3.1.5), encoded by 47715_._314_._peg_._100 or 47715_._314_._peg_._2107.
- UTP + Glucose-1-phosphate <=> PPi + UDP-glucose in the cytosol. UTP:alpha-D-glucose-1-phosphate uridylyltransferase (EC 2.7.7.9), encoded by 47715_._314_._peg_._127.
- ATP + 3-Dehydro-L-gulonate <=> ADP + H+ + 3-keto-L-gulonate-6-phosphate in the cytosol. ATP:3-dehydro-L-gulonate 6-phosphotransferase (EC 2.7.1.53), encoded by 47715_._314_._peg_._3081.
- D-Galacturonate <=> D-Tagaturonate in the cytosol. D-Galacturonate aldose-ketose-isomerase (EC 5.3.1.12), encoded by 47715_._314_._peg_._1598.
- ATP + L-Lyxulose <=> ADP + H+ + L-Xylulose 1-phosphate in the cytosol. ATP:L-xylulose 1-phosphotransferase (EC 2.7.1.5), encoded by 47715_._314_._peg_._152 or 47715_._314_._peg_._3081.
- L-Xylulose 1-phosphate <=> Glycerone-phosphate + Glycolaldehyde in the cytosol. L-xylulose 1-phosphate glycolaldehyde-lyase (glycerone-phosphate-forming) (EC 4.1.2.19), encoded by 47715_._314_._peg_._1550.
- L-ribulose-5-phosphate <=> L-Xylulose 5-phosphate in the cytosol. L-ribulose-5-phosphate 3-epimerase (EC 5.-.-.-, 5.1.3.1, 5.1.3.22), encoded by 47715_._314_._peg_._1417 or 47715_._314_._peg_._2604 or 47715_._314_._peg_._981.
- ATP + L-Lyxulose <=> ADP + H+ + L-Xylulose 5-phosphate in the cytosol. ATP:L-xylulose 5-phosphotransferase (EC 2.7.1.53), encoded by 47715_._314_._peg_._3081.
- NAD + D-Mannonate <=> NADH + H+ + D-Fructuronate in the cytosol. D-Mannonate:NAD+ 5-oxidoreductase (EC 1.1.1.57), encoded by 47715_._314_._peg_._1596.
- Glucuronate <=> D-Fructuronate in the cytosol. D-glucuronate aldose-ketose-isomerase (EC 5.3.1.12), encoded by 47715_._314_._peg_._1598.
- NADP + L-Lyxitol <=> NADPH + H+ + L-Arabinose in the cytosol. L-Arabitol:NADP+ 1-oxidoreductase (EC 1.1.1.21), encoded by 47715_._314_._peg_._1495.
- L-Arabinose <=> L-Ribulose in the cytosol. L-Arabinose aldose-ketose-isomerase (EC 5.3.1.4), encoded by 47715_._314_._peg_._3004.
- D-Mannonate => H2O + 2-keto-3-deoxygluconate in the cytosol. D-mannonate hydro-lyase (EC 4.2.1.8), encoded by 47715_._314_._peg_._1597.
- NAD + 2-keto-3-deoxygluconate <=> NADH + H+ + 2,5-Diketo-3-deoxy-D-gluconate in the cytosol. 2-Dehydro-3-deoxy-D-gluconate:NAD+ 5-oxidoreductase (EC 1.1.1.125, 1.1.1.127), encoded by 47715_._314_._peg_._2228 or 47715_._314_._peg_._2228.

Genes: 47715_._314_._peg_._230, 47715_._314_._peg_._2263, 47715_._314_._peg_._3044, 47715_._314_._peg_._3004, 47715_._314_._peg_._100, 47715_._314_._peg_._2107, 47715_._314_._peg_._127, 47715_._314_._peg_._2228, 47715_._314_._peg_._3081, 47715_._314_._peg_._1598, 47715_._314_._peg_._152, 47715_._314_._peg_._1417, 47715_._314_._peg_._2604, 47715_._314_._peg_._981, 47715_._314_._peg_._1596, 47715_._314_._peg_._1495, 47715_._314_._peg_._1597, 47715_._314_._peg_._1550

Subsystem: Pentose and glucuronate interconversions